Cardiolipin Biosynthesis CL(18:2(9Z,12Z)/18:2(9Z,12Z)/20:2(11Z,14Z)/20:4(5Z,8Z,11Z,14Z)) (SMP0217714)

Organism: Homo sapiens
Category: Metabolite Pathway / Metabolic

Summary
Cardiolipin (CL) is an important component of the inner mitochondrial membrane where it constitutes about 20% of the total lipid composition. It is essential for the optimal function of numerous enzymes that are involved in mitochondrial energy metabolism (Wikipedia). Cardiolipin biosynthesis occurs mainly in the mitochondria, but there also exists an alternative synthesis route for CDP-diacylglycerol that takes place in the endoplasmic reticulum. This second route may supplement this pathway. All membrane-localized enzymes are coloured dark green in the image. First, dihydroxyacetone phosphate (or glycerone phosphate) from glycolysis is used by the cytosolic enzyme glycerol-3-phosphate dehydrogenase [NAD(+)] to synthesize sn-glycerol 3-phosphate. Second, the mitochondrial outer membrane enzyme glycerol-3-phosphate acyltransferase esterifies an acyl-group to the sn-1 position of sn-glycerol 3-phosphate to form 1-acyl-sn-glycerol 3-phosphate (lysophosphatidic acid or LPA). Third, the enzyme 1-acyl-sn-glycerol-3-phosphate acyltransferase converts LPA into phosphatidic acid (PA or 1,2-diacyl-sn-glycerol 3-phosphate) by esterifying an acyl-group to the sn-2 position of the glycerol backbone. PA is then transferred to the inner mitochondrial membrane to continue cardiolipin synthesis. Fourth, magnesium-dependent phosphatidate cytidylyltransferase catalyzes the conversion of PA into CDP-diacylglycerol. Fifth, CDP-diacylglycerol--glycerol-3-phosphate 3-phosphatidyltransferase synthesizes phosphatidylglycerophosphate (PGP). Sixth, phosphatidylglycerophosphatase and protein-tyrosine phosphatase dephosphorylates PGP to form phosphatidylglycerol (PG). Last, cardiolipin synthase catalyzes the synthesis of cardiolipin by transferring a phosphatidyl group from a second CDP-diacylglycerol to PG. It requires a divalent metal cation cofactor.

References
PMID 16678169, PMID 21173190, PMID 22409430, PMID 18238778, PMID 16460752, PMID 24549054, PMID 7772607, PMID 14702039, PMID 17974005